One subsystem of Generated by homology with MetaCyc database (JunGeng/Microbiota-D3), a genome-scale metabolic model of Bifidobacterium longum NCC2705: 3 reactions and 3 genes.

- 5-phospho-beta-D-ribosylamine + ATP + glycine => N1-(5-phospho-beta-D-ribosyl)glycinamide + ADP + H+ + phosphate in the system. phosphoribosylaminemdashglycine ligase;phosphoribosylglycinamidine synthetase;phosphoribosylglycinamide ligase (EC 6.3.4.13), encoded by NP_696294.1.
- 2-(formamido)-N1-(5-phospho-beta-D-ribosyl)acetamidine + ATP => 5-amino-1-(5-phospho-beta-D-ribosyl)imidazole + ADP + H+ + phosphate in the system. phosphoribosylformylglycinamidine cyclo-ligase;phosphoribosylformylglycinamide cyclo-ligase;phosphoribosylaminoimidazole synthetase (EC 6.3.3.1), encoded by NP_696293.1.
- 5-phospho-beta-D-ribosylamine + L-glutamate + diphosphate <=> L-glutamine + 5-phospho-alpha-D-ribose 1-diphosphate + H2O in the system. amidophosphoribosyltransferase;phosphoribosylpyrophosphate amidotransferase (EC 2.4.2.14), encoded by NP_696292.1.

Subsystem: 5-aminoimidazole ribonucleotide biosynthesis I